Pentose phosphate pathway in Lactobacillus amylolyticus L6
Subsystem of EMBL GEMs Lactobacillus amylolyticus L6, a genome-scale metabolic model of Lactobacillus amylolyticus L6. It holds 9 reactions and 9 genes.
The model file names no subsystems; reactions are grouped by the subsystem or pathway that their identifiers have in BiGG, VMH, KEGG or MetaCyc, so a group may be only a fragment of its pathway.

reaction | equation | compartment | EC | gene rule | PMID
Glucose 6-phosphate dehydrogenase | D-Glucose 6-phosphate + Nicotinamide adenine dinucleotide phosphate <=> 6-phospho-D-glucono-1,5-lactone + H+ + Nicotinamide adenine dinucleotide phosphate - reduced | cytosol | 1.1.1.49 | WP_080881188.1 | -
6-phosphogluconolactonase | 6-phospho-D-glucono-1,5-lactone + H2O => 6-Phospho-D-gluconate + H+ | cytosol | 3.1.1.31 | WP_080881579.1 | -
Phosphogluconate dehydrogenase | 6-Phospho-D-gluconate + Nicotinamide adenine dinucleotide phosphate => CO2 + Nicotinamide adenine dinucleotide phosphate - reduced + D-Ribulose 5-phosphate | cytosol | 1.1.1.44 | WP_080881878.1 | -
Ribulose 5-phosphate 3-epimerase | D-Ribulose 5-phosphate <=> D-Xylulose 5-phosphate | cytosol | 5.1.3.1 | WP_040456941.1 or WP_080881744.1 | -
Transketolase | D-Erythrose 4-phosphate + D-Xylulose 5-phosphate <=> D-Fructose 6-phosphate + Glyceraldehyde 3-phosphate | cytosol | 2.2.1.1 | - | -
Ribose-5-phosphate isomerase | Alpha-D-Ribose 5-phosphate <=> D-Ribulose 5-phosphate | cytosol | 5.3.1.6 | WP_080881612.1 or WP_080881743.1 | -
Glucose 6 phosphate isomerase | D-Glucose 6-phosphate <=> Beta D glucose 6 phosphate | cytosol | 5.3.1.9 | WP_006351778.1 | -
Phosphofructokinase (s7p) | ATP + Sedoheptulose 7-phosphate => ADP + H+ + Sedoheptulose 1,7-bisphosphate | cytosol | 2.7.1.11 | WP_006352550.1 | -
Sedoheptulose-bisphosphatase | H2O + Sedoheptulose 1,7-bisphosphate => Phosphate + Sedoheptulose 7-phosphate | cytosol | 3.1.3.37 | - | -